DNA replication - Anabaena sp. YBS01
KEGG pathway ann03030
Organism: Anabaena sp. YBS01 (Prokaryotes > Bacteria > Cyanobacteriota > Anabaena)
Projected from a reference pathway through KEGG orthologs, so not all of it need apply to this organism.
Only part of this genome's gene assignments is listed here.
Class: Genetic Information Processing > Replication and repair

Genes
  ligA (EH233_12725): DNA ligase (NAD+) [K01972; EC 6.5.1.2]
  polA (EH233_25725): DNA polymerase I [K02335; EC 2.7.7.7]
  EH233_28845: DNA polymerase III subunit alpha [K02337; EC 2.7.7.7]
  holA (EH233_11610): DNA polymerase III subunit delta [K02340; EC 2.7.7.7]
  holA (EH233_28370): DNA polymerase III subunit delta [K02340; EC 2.7.7.7]
  dnaX (EH233_16345): DNA polymerase III subunit gamma/tau [K02343; EC 2.7.7.7]
